Arginine and proline metabolism in Sorghum bicolor
Subsystem of Sorghum_bicolor_SEED_model (dengxiao01/model_contorl), a genome-scale metabolic model of Sorghum bicolor. It holds 25 reactions and 14 genes.
The model file names no subsystems; reactions are grouped by the subsystem or pathway that their identifiers have in BiGG, VMH, KEGG or MetaCyc, so a group may be only a fragment of its pathway.

reaction | equation | compartment | EC | gene rule | PMID
ATP:L-glutamate 5-phosphotransferase | ATP + L-Glutamate <=> ADP + L-Glutamyl 5-phosphate | cytosol_0 | 2.7.2.11 | Sobic.003G356000.1 or Sobic.009G160100.1 | -
L glutamate 5 semialdehyde NADP plus 5 oxidoreductase phosphorylating | NADP + Phosphate + L-Glutamate5-semialdehyde <=> NADPH + H+ + L-Glutamyl 5-phosphate | cytosol_0 | 1.2.1.41 | Sobic.003G356000.1 or Sobic.009G160100.1 | -
L-Arginine amidinohydrolase | H2O + L-Arginine => Ornithine + Urea | stroma_0 | 3.5.3.1 | Sobic.006G004500.1 | -
Carbamoyl-phosphate:L-ornithine carbamoyltransferase | Ornithine + Carbamoylphosphate <=> Phosphate + H+ + Citrulline | stroma_0 | 2.1.3.3 | Sobic.004G268100.1 | -
N2-Acetyl-L-ornithine:L-glutamate N-acetyltransferase | L-Glutamate + N-Acetylornithine <=> Ornithine + N-Acetyl-L-glutamate | stroma_0 | 2.3.1.35 | Sobic.001G416700.1 | -
ATP:N-acetyl-L-glutamate 5-phosphotransferase | ATP + N-Acetyl-L-glutamate <=> ADP + n-acetylglutamyl-phosphate | stroma_0 | 2.7.2.8 | Sobic.004G295400.1 | -
N acetyl L glutamate 5 semialdehyde NADP plus 5 oxidoreductase phosphrylating d0 | NADP + Phosphate + 2-Acetamido-5-oxopentanoate <=> NADPH + H+ + n-acetylglutamyl-phosphate | stroma_0 | 1.2.1.38 | Sobic.001G166600.1 | -
L-Arginine amidinohydrolase | H2O + L-Arginine => Ornithine + Urea | mitochondria_0 | 3.5.3.1 | Sobic.006G004500.1 | -
Ornithine oxo glutarate aminotransferase m0 | 2-Oxoglutarate + Ornithine <=> L-Glutamate + L-Glutamate5-semialdehyde | mitochondria_0 | 2.6.1.13 | Sobic.001G156100.1 | -
L-glutamate 5-semialdehyde dehydratase (spontaneous) | L-Glutamate5-semialdehyde => H2O + H+ + 1-Pyrroline-5-carboxylate | mitochondria_0 | - | unknown gene | -
N2-Acetyl-L-ornithine amidohydrolase | H2O + N-Acetylornithine <=> Acetate + Ornithine | cytosol_0 | 3.5.1.14, 3.5.1.16 | Sobic.004G275600.1 | -
L-Proline:NAD+ 5-oxidoreductase | NAD + L-Proline <=> NADH + 2 H+ + 1-Pyrroline-5-carboxylate | cytosol_0 | 1.5.1.2 | Sobic.003G424300.1 | -
L-Proline:NADP+ 5-oxidoreductase | NADP + L-Proline <=> NADPH + 2 H+ + 1-Pyrroline-5-carboxylate | cytosol_0 | 1.5.1.2 | Sobic.003G424300.1 | -
L-Proline:NAD+ 5-oxidoreductase | NAD + L-Proline <=> NADH + 2 H+ + 1-Pyrroline-5-carboxylate | stroma_0 | 1.5.1.2 | Sobic.003G424300.1 | -
L-Proline:NADP+ 5-oxidoreductase | NADP + L-Proline <=> NADPH + 2 H+ + 1-Pyrroline-5-carboxylate | stroma_0 | 1.5.1.2 | Sobic.003G424300.1 | -
N2-Acetyl-L-ornithine:2-oxoglutarate aminotransferase | 2-Oxoglutarate + N-Acetylornithine <=> L-Glutamate + 2-Acetamido-5-oxopentanoate | stroma_0 | 2.6.1.11 | Sobic.009G029700.1 | -
ATP:L-glutamate 5-phosphotransferase | ATP + L-Glutamate <=> ADP + L-Glutamyl 5-phosphate | stroma_0 | 2.7.2.11 | Sobic.003G356000.1 or Sobic.009G160100.1 | -
L glutamate 5 semialdehyde NADP plus 5 oxidoreductase phosphorylating d0 | NADP + Phosphate + L-Glutamate5-semialdehyde <=> NADPH + H+ + L-Glutamyl 5-phosphate | stroma_0 | 1.2.1.41 | Sobic.003G356000.1 or Sobic.009G160100.1 | -
Acetyl-CoA:L-glutamate N-acetyltransferase | Acetyl-CoA + L-Glutamate => CoA + H+ + N-Acetyl-L-glutamate | stroma_0 | 2.3.1.1 | Sobic.001G325700.1 or Sobic.001G416700.1 or Sobic.002G356200.1 | -
L-glutamate 5-semialdehyde dehydratase (spontaneous) | L-Glutamate5-semialdehyde => H2O + H+ + 1-Pyrroline-5-carboxylate | cytosol_0 | - | unknown gene | -
L-glutamate 5-semialdehyde dehydratase (spontaneous) | L-Glutamate5-semialdehyde => H2O + H+ + 1-Pyrroline-5-carboxylate | stroma_0 | - | unknown gene | -
L-glutamate 5-semialdehyde dehydratase (spontaneous) | L-Glutamate5-semialdehyde => H2O + H+ + 1-Pyrroline-5-carboxylate | vacuole_0 | - | unknown gene | -
L-glutamate 5-semialdehyde dehydratase (spontaneous) | L-Glutamate5-semialdehyde => H2O + H+ + 1-Pyrroline-5-carboxylate | peroxisome_0 | - | unknown gene | -
L-Arginine,NADPH:oxygen oxidoreductase (nitric-oxide-forming) | 3 NADPH + 4 O2 + 2 L-Arginine + H+ => 4 H2O + 3 NADP + 2 Citrulline + 2 NO | stroma_0 | 1.14.13.39 | Sobic.004G003900.1 | -
L-Arginine,NADPH:oxygen oxidoreductase (nitric-oxide-forming) | 3 NADPH + 4 O2 + 2 L-Arginine + H+ => 4 H2O + 3 NADP + 2 Citrulline + 2 NO | mitochondria_0 | 1.14.13.39 | Sobic.004G003900.1 | -